Propanoate metabolism in Clostridium difficile NAP08
Subsystem of AGORA2 Clostridium difficile NAP08, a genome-scale metabolic model of Clostridium difficile NAP08, version 2.01. It holds 7 reactions and 5 genes.

1. 2-Oxobutanoate formate lyase, EC 2.3.1.54
   2-Oxobutanoate + CoA → Formate + Propanoyl-CoA  (cytosol)
   Genes: 525259.3.peg.1507 or 525259.3.peg.1793 or 525259.3.peg.2394 or 525259.3.peg.3223
   MetaNetX MNXR3938

2. 2-Methylcitrate Synthase, EC 2.3.3.5
   H2O + Oxaloacetate + Propanoyl-CoA → 2-methylcitrate(3-) + CoA + H+  (cytosol)
   Rhea 23783; KEGG R00931; MetaNetX MNXR101417

3. 2-methylcitrate dehydratase, EC 4.2.1.79
   2-methylcitrate(3-) → (Z)-but-2-ene-1,2,3-tricarboxylate + H2O  (cytosol)
   MetaNetX MNXR33677

4. 2-Methylisocitrate Dehydratase, EC 4.2.1.99
   (Z)-but-2-ene-1,2,3-tricarboxylate + H2O ⇌ (2S,3R)-3-hydroxybutane-1,2,3-tricarboxylate  (cytosol)
   MetaNetX MNXR3548

5. methylisocitrate lyase, EC 4.1.3.30
   (2S,3R)-3-hydroxybutane-1,2,3-tricarboxylate ⇌ Pyruvate + Succinate  (cytosol)
   MetaNetX MNXR3442

6. Phosphate acetyltransferase, EC 2.3.1.8
   phosphate + Propanoyl-CoA → CoA + Propanoyl phosphate  (cytosol)
   MetaNetX MNXR4501

7. Propionate kinase, EC 2.7.2.1
   ADP + Propanoyl phosphate ⇌ ATP + Propionate  (cytosol)
   Genes: 525259.3.peg.2556
   MetaNetX MNXR4375

Genes: 525259.3.peg.1507, 525259.3.peg.1793, 525259.3.peg.2394, 525259.3.peg.3223, 525259.3.peg.2556